E. coli iJR904 (bioasp/meneco-pp): Pyruvate metabolism
Organism: an organism or community that the file does not name
5 reactions.
The model file names no subsystems; reactions are grouped by the subsystem or pathway that their identifiers have in BiGG, VMH, KEGG or MetaCyc, so a group may be only a fragment of its pathway.

reaction | equation | compartment | EC | gene rule | PMID
Alcohol dehydrogenase (ethanol) | Ethanol + NAD+ <-> H+ + Acetaldehyde + NADH | cytosol | 1.1.1.1, 1.1.1.71 | - | -
Acetaldehyde dehydrogenase (acetylating) | Acetaldehyde + CoA + NAD+ <-> H+ + Acetyl-CoA + NADH | cytosol | 1.2.1.10 | - | -
Phosphotransacetylase | Acetyl-CoA + Phosphate <-> Acetyl phosphate + CoA | cytosol | 2.3.1.8 | - | -
Oxaloacetate decarboxylase | H+ + Oxaloacetate -> Pyruvate + CO2 | cytosol | 1.1.1.38, 1.1.1.40, 4.1.1.3 | - | -
Pyruvate formate lyase | CoA + Pyruvate -> Formate + Acetyl-CoA | cytosol | 2.3.1.54 | - | -